OXIDATIVE PHOSPHORYLATION in an organism or community that the file does not name
Subsystem of iCHO_K1_published (KontoravdiLab/Bilevel-strain-design), a genome-scale metabolic model of an organism or community that the file does not name. It holds 9 reactions and 116 genes.

- 5 H+ [mitochondria] + NADH(2-) [mitochondria] + ubiquinone-10 [mitochondria] => 4 H+ [intermembrane space of the mitochondria] + NAD(1-) [mitochondria] + Ubiquinol-10 [mitochondria]. NADH dehydrogenase, mitochondrial, encoded by 100689328 and 100754444 and (100775032 or 100764988) and 100766611 and 100760870 and 100750797 and 100755602 and (100770579 or 100770644) and 100773563 and 100767451 and 100772543 and 100757306 and 100762893 and 100754039 and 100774095 and 100757431 and 100762129 and 100757916 and 100765445 and 100754222 and 100752642 and 100759795 and 100754681 and 100689361 and 100757245 and 100757242 and 100761076 and 100754223 and 100768067 and 100761333 and 100773999 and 100770445 and 100751523 and 100766693 and 100755890 and 100766880 and 100766442 and 100765100 and 3979183 and 3979184 and 3979190 and 3979179 and 3979178 and 3979180 and 3979181.
- H2O + Diphosphate(3-) => H+ + 2 phosphate in the cytosol. inorganic diphosphatase (EC 3.6.1.1), encoded by 100769185 or 100771604.
- H2O + Diphosphate(3-) => H+ + 2 phosphate in the mitochondria. inorganic diphosphatase (EC 3.6.1.1), encoded by 100756805.
- ADP(3-) [mitochondria] + 4 H+ [intermembrane space of the mitochondria] + phosphate [mitochondria] => ATP(4-) [mitochondria] + H2O [mitochondria] + 3 H+ [mitochondria]. ATP synthase (four protons for one ATP) (EC 3.6.3.14), encoded by 100770431 and 100763024 and (100760824 or 100766108 or 103162776) and 3979188 and 100774535 and (100772366 or 100771114 or 100752739 or 100754380) and 100771541 and 100766302 and 103160361 and (100757815 or 100769978) and 100756936 and 3979187.
- FADH2 + ubiquinone-10 => FAD + Ubiquinol-10 in the mitochondria. Complex II reaction for respiratory chain, no gene assigned.
- FAD + Glycerol 3-phosphate => Dihydroxyacetone phosphate + FADH2 in the mitochondria. glycerophosphate shuttle for trasnfer of reducing equivalents, no gene assigned.
- 4 Ferrocytochrome C [mitochondria] + 8 H+ [mitochondria] + O2 [mitochondria] => 4 Ferricytochrome c [mitochondria] + 2 H2O [mitochondria] + 4 H+ [intermembrane space of the mitochondria]. cytochrome c oxidase, mitochondrial Complex IV (EC 1.9.3.1), encoded by 3979185 and 3979186 and 3979189 and 100770670 and 100757022 and 100765757 and 100768321 and 100764001 and 100757101 and (100766809 or 100768457) and 103163474 and 103161269 and (100756540 or 100767351) and (100764866 or 100772782) and 103158861 and (100756118 or 100759281) and 100755207 and 100767292 and 100764018 and 100762701 and 100761465 and 100759549 and 100766959 and 100761903 and 100756398 and 100763079 and 100772471 and 100751499 and 100758725 and 100758878 and 100768660 and 100769017 and 100767657.
- 2 Ferricytochrome c [mitochondria] + 2 H+ [mitochondria] + Ubiquinol-10 [mitochondria] => 2 Ferrocytochrome C [mitochondria] + 4 H+ [intermembrane space of the mitochondria] + ubiquinone-10 [mitochondria]. ubiquinol-10 cytochrome c reductase, Complex III, encoded by 100750822 and 100759002 and 100762374 and 100763175 and 100766032 and 100766805 and 100768142 and (100771461 or 100765588) and 100774773 and 3979182.
- 4 Ferrocytochrome C [mitochondria] + 7.92 H+ [mitochondria] + O2 [mitochondria] => 4 Ferricytochrome c [mitochondria] + 1.96 H2O [mitochondria] + 4 H+ [intermembrane space of the mitochondria] + 0.02 superoxide [mitochondria]. cytochrome c oxidase, mitochondrial Complex IV, encoded by 3979185 and 3979186 and 3979189 and 100770670 and 100757022 and 100765757 and 100768321 and 100764001 and 100757101 and (100766809 or 100768457) and 103163474 and 103161269 and (100756540 or 100767351) and (100764866 or 100772782) and 103158861 and (100756118 or 100759281) and 100755207 and 100767292 and 100764018 and 100762701 and 100761465 and 100759549 and 100766959 and 100761903 and 100756398 and 100763079 and 100772471 and 100751499 and 100758725 and 100758878 and 100768660 and 100769017 and 100767657.

Genes: 3979185, 3979186, 3979189, 100770670, 100757022, 100765757, 100768321, 100764001, 100757101, 100766809, 100768457, 103163474, 103161269, 100756540, 100767351, 100764866, 100772782, 103158861, 100756118, 100759281, 100755207, 100767292, 100764018, 100762701, 100761465, 100759549, 100766959, 100761903, 100756398, 100763079, 100772471, 100751499, 100758725, 100758878, 100768660, 100769017, 100767657, 100750822, 100759002, 100762374, 100763175, 100766032, 100766805, 100768142, 100771461, 100765588, 100774773, 3979182, 100689328, 100754444, 100775032, 100764988, 100766611, 100760870, 100750797, 100755602, 100770579, 100770644, 100773563, 100767451, 100772543, 100757306, 100762893, 100754039, 100774095, 100757431, 100762129, 100757916, 100765445, 100754222, 100752642, 100759795, 100754681, 100689361, 100757245, 100757242, 100761076, 100754223, 100768067, 100761333, 100773999, 100770445, 100751523, 100766693, 100755890, 100766880, 100766442, 100765100, 3979183, 3979184, 3979190, 3979179, 3979178, 3979180, 3979181, 100769185, 100771604, 100756805, 100770431, 100763024, 100760824, 100766108, 103162776, 3979188, 100774535, 100772366, 100771114, 100752739, 100754380, 100771541, 100766302, 103160361, 100757815, 100769978, 100756936, 3979187